One subsystem of Path2Models BMID000000141044, a genome-scale metabolic model of Acetobacter pasteurianus (strain NBRC 3283 / LMG 1513 / CCTM 1153): 4 reactions and 6 genes.
The model assigns no subsystems; reactions are grouped by the KEGG pathway of their KEGG reaction, so a group may be only a fragment of its pathway. Arrows are two-way because the pipeline did not curate directions.

- 2 Geranylgeranyl diphosphate <-> diphosphate(3-) + (1R,2R,3R)-prephytoene diphosphate in the intracellular. Geranylgeranyl-diphosphate:geranylgeranyl-diphosphate geranylgeranyltransferase (EC 2.5.1.32, 2.5.1.99), encoded by APA01_01970 or APA01_17430. KEGG R02065.
- diphosphate(3-) + 15-cis-phytoene <-> (1R,2R,3R)-prephytoene diphosphate in the intracellular. prephytoene diphosphate:geranylgeranyl-diphosphate geranylgeranyltransferase (EC 2.5.1.32), encoded by APA01_01970 or APA01_17430. KEGG R04218.
- diphosphate(3-) + all-trans-phytoene <-> (1R,2R,3R)-prephytoene diphosphate in the intracellular. prephytoene diphosphate:geranylgeranyl-diphosphate geranylgeranyltransferase (EC 2.5.1.32, 2.5.1.99), encoded by APA01_01970 or APA01_17430 or MetaCyc_GI0T_197_MONOMER or MetaCyc_GI0T_198_MONOMER or MetaCyc_GI0T_1745_MONOMER. KEGG R07270.
- 15-cis-phytoene + an oxidized electron acceptor <-> all-trans-phytofluene + AH2 in the intracellular. 15-cis-phytoene:acceptor oxidoreductase (EC 1.3.99.-, 1.3.99.28, 1.3.99.29, 1.3.99.30, 1.3.99.31), encoded by MetaCyc_GI0T_196_MONOMER. KEGG R09692.

Genes: APA01_01970, APA01_17430, MetaCyc_GI0T_197_MONOMER, MetaCyc_GI0T_198_MONOMER, MetaCyc_GI0T_1745_MONOMER, MetaCyc_GI0T_196_MONOMER

Subsystem: Carotenoid biosynthesis